C_beijerinckii_13821 (DriesClose/Validation-PaRMMoSaHN): glutaryl-CoA degradation
Organism: an organism or community that the file does not name
25 reactions and 10 genes.

- 2 Acetyl-CoA <=> CoA + Acetoacetyl-CoA in the cytosol. Acetyl-CoA:acetyl-CoA C-acetyltransferase (EC 2.3.1.16, 2.3.1.9), encoded by EGBHEG_13825 or EGBHEG_24725. KEGG R00238; MetaNetX MNXR95194.
- NAD + (S)-3-Hydroxybutyryl-CoA <=> H+ + NADH + Acetoacetyl-CoA in the cytosol. (S)-3-Hydroxybutanoyl-CoA:NAD+ oxidoreductase (EC 1.1.1.35), encoded by EGBHEG_23535. KEGG R01975; MetaNetX MNXR100541.
- Acetyl-CoA + Butyryl-CoA <=> CoA + 3-Oxohexanoyl-CoA in the cytosol. butanoyl-CoA:acetyl-CoA C-butanoyltransferase (EC 2.3.1.9, 2.3.1.16), encoded by EGBHEG_13825 or EGBHEG_24725. KEGG R01177; MetaNetX MNXR95196.
- NAD + (S)-Hydroxyhexanoyl-CoA <=> H+ + NADH + 3-Oxohexanoyl-CoA in the cytosol. (S)-Hydroxyhexanoyl-CoA:NAD+ oxidoreductase (EC 1.1.1.35), encoded by EGBHEG_18890 or EGBHEG_23535. KEGG R04748; MetaNetX MNXR100543.
- H+ + FAD + Glutaryl-CoA => CO2 + Crotonyl-CoA + FADH2 in the cytosol. Glutaryl-CoA:(acceptor) 2,3-oxidoreductase (decarboxylating) (EC 1.3.8.6), encoded by EGBHEG_05725 or EGBHEG_11625 or EGBHEG_14245 or EGBHEG_23550. KEGG R02487; MetaNetX MNXR100293.
- (S)-3-Hydroxybutyryl-CoA <=> H2O + Crotonyl-CoA in the cytosol. (S)-3-Hydroxybutanoyl-CoA hydro-lyase (EC 4.2.1.55), encoded by EGBHEG_23555. KEGG R03026; MetaNetX MNXR97883.
- (R)-3-Hydroxybutanoyl-CoA <=> H2O + Crotonyl-CoA in the cytosol. (3R)-3-Hydroxybutanoyl-CoA hydro-lyase (EC 4.2.1.55), encoded by EGBHEG_23555. KEGG R03027; MetaNetX MNXR107898.
- H2O + H+ + Crotonyl-CoA <=> 3-Hydroxybutanoyl-CoA in the cytosol. rxn03874 (EC 4.2.1.55), encoded by EGBHEG_23555. KEGG R05595; MetaNetX MNXR109706.
- NAD + (S)-3-Hydroxyhexadecanoyl-CoA <=> H+ + NADH + 3-Oxopalmitoyl-CoA in the cytosol. (S)-3-Hydroxyhexadecanoyl-CoA:NAD+ oxidoreductase (EC 1.1.1.35), encoded by EGBHEG_18890 or EGBHEG_23535. KEGG R04737; MetaNetX MNXR100548.
- NAD + (S)-3-Hydroxydodecanoyl-CoA <=> H+ + NADH + 3-Oxododecanoyl-CoA in the cytosol. (S)-3-Hydroxydodecanoyl-CoA:NAD+ oxidoreductase (EC 1.1.1.35), encoded by EGBHEG_18890 or EGBHEG_23535. KEGG R04741; MetaNetX MNXR100546.
- NAD + (S)-Hydroxydecanoyl-CoA <=> H+ + NADH + 3-Oxodecanoyl-CoA in the cytosol. (S)-Hydroxydecanoyl-CoA:NAD+ oxidoreductase (EC 1.1.1.35), encoded by EGBHEG_18890 or EGBHEG_23535. KEGG R04743; MetaNetX MNXR100545.
- NAD + (S)-Hydroxyoctanoyl-CoA <=> H+ + NADH + 3-Oxooctanoyl-CoA in the cytosol. (S)-Hydroxyoctanoyl-CoA:NAD+ oxidoreductase (EC 1.1.1.35), encoded by EGBHEG_18890 or EGBHEG_23535. KEGG R04745; MetaNetX MNXR100544.
- NAD + 3alpha,7alpha,24-Trihydroxy-5beta-cholestanoyl-CoA <=> H+ + NADH + 3alpha,7alpha-Dihydroxy-5beta-24-oxocholestanoyl-CoA in the cytosol. 3alpha,7alpha,24-trihydroxy-5beta-cholestanoyl-CoA:NAD+ oxidoreductase (EC 1.1.1.35), encoded by EGBHEG_23535. KEGG R04810; MetaNetX MNXR109134.
- NAD + 3alpha,7alpha,12alpha,24-Tetrahydroxy-5beta-cholestanoyl-CoA <=> H+ + NADH + 3alpha,7alpha,12alpha-Trihydroxy-5beta-24-oxocholestanoyl-CoA in the cytosol. 3alpha,7alpha,12alpha,24-tetrahydroxy-5beta-cholestanoyl-CoA:NAD+ oxidoreductase (EC 1.1.1.35), encoded by EGBHEG_23535. KEGG R04812; MetaNetX MNXR109136.
- NAD + (24R,25R)-3alpha,7alpha,12alpha,24-Tetrahydroxy-5beta-cholestan-26- oyl-CoA <=> H+ + NADH + 3alpha,7alpha,12alpha-Trihydroxy-5beta-24-oxocholestanoyl-CoA in the cytosol. 3alpha,7alpha,12alpha,24-tetrahydroxy-5beta-cholestanoyl-CoA:NAD+ oxidoreductase (EC 1.1.1.35), encoded by EGBHEG_23535.
- NAD + (Hydroxymethylphenyl)succinyl-CoA <=> H+ + NADH + Benzoylsuccinyl-CoA in the cytosol. (3S)-3-Hydroxyacyl-CoA:NAD+ oxidoreductase (EC 1.1.1.35), encoded by EGBHEG_23535. KEGG R05575; MetaNetX MNXR109693.
- H+ + NADH + 3-Oxoadipyl-CoA => NAD + (3S)-3-Hydroxyadipyl-CoA in the cytosol. (S)-3-hydroxyacyl-CoA:NAD+ oxidoreductase (EC 1.1.1.35), encoded by EGBHEG_23535. KEGG R06941; MetaNetX MNXR100555.
- NAD + (S)-3-Hydroxyacyl-CoA <=> H+ + NADH + 3-Oxoacyl-CoA in the cytosol. (3S)-3-Hydroxyacyl-CoA:NAD+ oxidoreductase (EC 1.1.1.35), encoded by EGBHEG_18890 or EGBHEG_23535. KEGG R01778; MetaNetX MNXR100551.
- H+ + NADH + 3-Oxotetradecanoyl-CoA => NAD + (S)-3-Hydroxytetradecanoyl-CoA in the cytosol. (S)-3-Hydroxytetradecanoyl-CoA:NAD+ oxidoreductase (EC 1.1.1.35), encoded by EGBHEG_18890 or EGBHEG_23535. KEGG R04739; MetaNetX MNXR100547.
- NAD + 3-Hydroxy-OPC8-CoA <=> H+ + NADH + 3-Oxo-OPC8-CoA in the cytosol. rxn07680 (EC 1.1.1.35), encoded by EGBHEG_18890 or EGBHEG_23535. KEGG R07890; MetaNetX MNXR111473.
- NAD + 3-Hydroxy-OPC6-CoA <=> H+ + NADH + 3-Oxo-OPC6-CoA in the cytosol. rxn07684 (EC 1.1.1.35), encoded by EGBHEG_18890 or EGBHEG_23535. KEGG R07894; MetaNetX MNXR111477.
- NAD + 3-Hydroxy-OPC4-CoA <=> H+ + NADH + 3-Oxo-OPC4-CoA in the cytosol. rxn07688 (EC 1.1.1.35), encoded by EGBHEG_18890 or EGBHEG_23535. KEGG R07898; MetaNetX MNXR111481.
- NAD + 3-Hydroxy-5-methylhex-4-enoyl-CoA <=> H+ + NADH + 5-Methyl-3-oxo-4-hexenoyl-CoA in the cytosol. 3-hydroxy-5-methylhex-4-enoyl-CoA:NAD+ oxidoreductase (EC 1.1.1.35), encoded by EGBHEG_23535. KEGG R08094; MetaNetX MNXR111673.
- NAD + (S)-3-Hydroxyoctadecanoyl-CoA => H+ + NADH + 3-Oxostearoyl-CoA in the cytosol. 3-hydroxyacyl-CoA dehydrogenase (3-oxooctadecanoyl-CoA) (EC 1.1.1.35), encoded by EGBHEG_23535.
- NAD + (2R)-3-hydroxy-2-methylpropanoate <=> H+ + NADH + (2S)-2-methyl-3-oxopropanoate in the cytosol. 3-Hydroxy-2-methylpropanoate:NAD+ oxidoreductase (EC 1.1.1.35), encoded by EGBHEG_20250 or EGBHEG_23535.

Genes: EGBHEG_13825, EGBHEG_24725, EGBHEG_23535, EGBHEG_05725, EGBHEG_11625, EGBHEG_14245, EGBHEG_23550, EGBHEG_23555, EGBHEG_18890, EGBHEG_20250